Pathway: Arginine biosynthesis - Bacillus sp. H15-1
KEGG pathway bach00220
Organism: Bacillus sp. H15-1 (Prokaryotes > Bacteria > Bacilli > Bacillus)
Derived from the reference map by orthology, which does not show that the pathway is active here.
Only part of this genome's gene assignments is listed here.
Class: Metabolism > Amino acid metabolism

Reactions:
N-Acetyl-L-glutamate => N-Acetyl-L-glutamate 5-phosphate. ATP + N-Acetyl-L-glutamate <=> ADP + N-Acetyl-L-glutamate 5-phosphate (R02649, EC 2.7.2.8). Catalysed by acetylglutamate kinase: BSZ43_06130.
N-Acetyl-L-glutamate 5-semialdehyde => N-Acetylornithine. N-Acetylornithine + 2-Oxoglutarate <=> N-Acetyl-L-glutamate 5-semialdehyde + L-Glutamate (R02283, EC 2.6.1.11). Catalysed by acetylornithine/N-succinyldiaminopimelate aminotransferase: argD (BSZ43_06135).
L-Glutamine => Ammonia. L-Glutamine + H2O <=> L-Glutamate + Ammonia (R00256, EC 3.5.1.2). Catalysed by glutaminase: BSZ43_08310.
